Pathway: Degradation of aromatic compounds - Vespa velutina (Asian hornet)
KEGG pathway vve01220
Organism: Vespa velutina (Asian hornet) (Eukaryotes > Animals > Insects > Hymenoptera)
Projected from a reference pathway through KEGG orthologs, so not all of it need apply to this organism.
Class: Pathway map

Microorganisms are known to be capable of degrading diverse chemical substances including man-made chemicals in the environment that are mostly aromatic compounds. This diagram illustrates combination patterns of reaction modules for biodegradation of aromatic compounds, consisting of three main types of ring dihydroxylation modules, followed by meta- or ortho-cleavage modules, together with an optional preprocessing module for converting methyl group to carboxyl group on the aromatic ring.

Reactions:
- epsilon-Caprolactone => 6-Hydroxyhexanoic acid. epsilon-Caprolactone + H2O <=> 6-Hydroxyhexanoic acid (R03751, EC 3.1.1.17). Catalysed by gluconolactonase: 124954345.
- 6-Hydroxyhexanoic acid => Adipate semialdehyde. 6-Hydroxyhexanoic acid + NADP+ <=> Adipate semialdehyde + NADPH + H+ (R05231, EC 1.1.1.2). Catalysed by alcohol dehydrogenase (NADP+): 124949521, 124950456, 124950461, 124950462.
- 1-Hydroxymethylnaphthalene => 1-Naphthaldehyde. 1-Hydroxymethylnaphthalene + NAD+ <=> 1-Naphthaldehyde + NADH + H+ (R06917, EC 1.1.1.1). Catalysed by S-(hydroxymethyl)glutathione dehydrogenase / alcohol dehydrogenase: Fdh (124953856).
- (2-Naphthyl)methanol => 2-Naphthaldehyde. (2-Naphthyl)methanol + NAD+ <=> 2-Naphthaldehyde + NADH + H+ (R06927, EC 1.1.1.1). Catalysed by S-(hydroxymethyl)glutathione dehydrogenase / alcohol dehydrogenase: Fdh.
